One subsystem of AGORA2 Streptococcus agalactiae FSL S3 105, a genome-scale metabolic model of Streptococcus agalactiae FSL S3 105, version 2.01: 11 reactions and 5 genes.

- H+ + 2 Pyruvate => (S)-2-Acetolactate + CO2 in the cytosol. acetolactate synthase (EC 2.2.1.6), encoded by alsS.
- H+ + Pyruvate + Thiamine diphosphate => CO2 + Hydroxy ethyl Thiamin diphosphate in the cytosol. pyruvatethiamin diphosphate acetaldehydetransferase (EC 2.2.1.6), encoded by SAG0023_RS19570 or alsS.
- 3-hydroxy-2-methylpropanoate + NAD+ => 2-methyl-3-oxopropanoate + H+ + NADH in the cytosol. 3 hydroxyisobutyrate dehydrogenase (EC 1.1.1.31), encoded by SAG0023_RS19875.
- 2-Oxoglutarate + L-isoleucine <=> 3-methyl-2-oxopentanoate + L-glutamate in the cytosol. Isoleucine Transaminase (EC 2.6.1.42), encoded by 1154782.3.184_18.peg.
- 3-methyl-2-oxopentanoate + CoA + NAD+ => 2-methylbutanoyl-CoA(4-) + CO2 + NADH in the cytosol. 2-oxoisovalerate dehydrogenase (acylating; 3-methyl-2-oxopentanoate) (EC 1.2.1.25), no gene assigned.
- 2-Oxoglutarate + L-leucine <=> 4-methyl-2-oxopentanoate + L-glutamate in the cytosol. Leucine Transaminase (EC 2.6.1.42, 2.6.1.6, 2.6.1.67), encoded by 1154782.3.184_18.peg.
- 4-methyl-2-oxopentanoate + CoA + NAD+ <=> CO2 + Isovaleryl-CoA + NADH in the cytosol. 2-oxoisovalerate dehydrogenase (acylating; 4-methyl-2-oxopentaoate) (EC 1.2.1.25), no gene assigned.
- 2-Oxoglutarate + L-valine <=> 3-methyl-2-oxobutanoate + L-glutamate in the cytosol. Valine Transaminase (EC 2.6.1.42, 2.6.1.6), encoded by 1154782.3.184_18.peg.
- (S)-2-Aceto-2-hydroxybutanoate + H+ + NADPH <=> (R)-2,3-Dihydroxy-3-methylpentanoate + NADP+ in the cytosol. ketol-acid reductoisomerase (2-Acetolactate) (EC 1.1.1.86), no gene assigned.
- (R)-2,3-Dihydroxy-3-methylpentanoate => 3-methyl-2-oxopentanoate + H2O in the cytosol. Dihydroxy-acid dehydratase (2,3-dihydroxy-3-methylpentanoate) (EC 4.2.1.9), no gene assigned.
- L-erythro-3-Methylmalyl-CoA <=> H2O + H+ + Mesaconyl-CoA in the cytosol. (2R,3S)-2-methylmalyl-CoA hydro-lyase (2-methylfumaryl-CoA-forming), encoded by WP_000667365.1.

Genes: alsS, SAG0023_RS19570, SAG0023_RS19875, 1154782.3.184_18.peg, WP_000667365.1

Subsystem: Valine, leucine, and isoleucine metabolism